Path2Models BMID000000142838: Polyketide sugar unit biosynthesis
Organism: Neisseria meningitidis serogroup A (strain WUE 2594)
4 reactions and 7 genes.
The model assigns no subsystems; reactions are grouped by the KEGG pathway of their KEGG reaction, so a group may be only a fragment of its pathway. Arrows are two-way because the pipeline did not curate directions.

reaction | equation | compartment | EC | gene rule | PMID
MNXR19172_i: dTDP-6-deoxy-L-talose:NADP+ 4-oxidoreductase | H(+) + dTDP-4-dehydro-6-deoxy-L-mannose(2-) + NADPH <-> NADP(+) + dTDP-6-deoxy-beta-L-mannose | intracellular | 1.1.1.133, 1.1.1.134 | NMAA_0588 | -
MNXR20325_i: dTDP-4-dehydro-6-deoxy-D-glucose 3,5-epimerase | dTDP-4-dehydro-6-deoxy-L-mannose(2-) <-> dTDP-4-dehydro-6-deoxy-alpha-D-glucose | intracellular | 5.1.3.13 | NMAA_1892 or NMAA_1907 | -
MNXR5009_i: dTDPglucose 4,6-hydro-lyase | H2O + dTDP-4-dehydro-6-deoxy-alpha-D-glucose <-> dTDP-alpha-D-glucose | intracellular | 4.2.1.46 | NMAA_1894 or NMAA_1905 | -
MNXR31449_i: dTTP:alpha-D-glucose-1-phosphate thymidylyltransferase | H(+) + diphosphate(3-) + dTDP-alpha-D-glucose <-> H(+) + dTTP(3-) + alpha-D-glucose 1-phosphate(2-) | intracellular | 2.7.7.24, 2.7.7.33 | NMAA_1893 or NMAA_1906 | -